One subsystem of v4.1.2 (Halion1/dFBA-Y.lipo), a genome-scale metabolic model of Yarrowia lipolytica: 15 reactions and 6 genes.

1. 4PP-IP5 pyrophosphorylation to 4,5-PP2-IP4, EC 2.7.4.21
   4-diphospho-1D-myo-inositol pentakisphosphate + ATP + 2 H+ => 4,5-bis(diphospho)-1D-myo-inositol tetrakisphosphate + ADP + H2O  (cytoplasm)
   Genes: YALI0F14025g
   Evidence: PMID 17412958
   Note: Reaction included due to orthology with S. cerevisiae gene, added by getModelFromHomology

2. 5-diphosphoinositol-1,2,3,4,6-pentakisphosphate synthase, EC 2.7.4.21
   ATP + H+ + myo-inositol hexakisphosphate => 5-diphospho-1D-myo-inositol pentakisphosphate + ADP  (cytoplasm)
   Genes: YALI0F14025g
   Evidence: PMID 11956213
   Note: Reaction included due to orthology with S. cerevisiae gene, added by getModelFromHomology

3. 6PP-IP5 pyrophosphorylation to 5,6-PP2-IP4, EC 2.7.4.21
   6-diphospho-1D-myo-inositol pentakisphosphate + ATP + 2 H+ => 5,6-bis(diphospho)-1D-myo-inositol tetrakisphosphate + ADP + H2O  (cytoplasm)
   Genes: YALI0F14025g
   Evidence: PMID 17412958
   Note: Reaction included due to orthology with S. cerevisiae gene, added by getModelFromHomology

4. diphosphoinositol-1,3,4,6-tetrakisphosphate synthase, EC 2.7.4.21
   ATP + 5 H+ + myo-inositol 1,3,4,5,6-pentakisphosphate + 2 phosphate => 5,6-bis(diphospho)-1D-myo-inositol tetrakisphosphate + ADP + 2 H2O  (cytoplasm)
   Genes: YALI0F14025g
   Evidence: PMID 11956213
   Note: Reaction included due to orthology with S. cerevisiae gene, added by getModelFromHomology

5. inositol-1,4,5-triphosphate 6-kinase, nucleus, EC 2.7.1.151
   1D-myo-inositol 1,4,5-trisphosphate + ATP + H+ => 1D-myo-inositol 1,4,5,6-tetrakisphosphate + ADP  (nucleus)
   Genes: YALI0B11286g
   Evidence: PMID 11956213
   Note: Reaction included due to orthology with S. cerevisiae gene, added by getModelFromHomology

6. inositol-1,4,5,6- tetrakisphosphate 3-kinase, nucleus, EC 2.7.1.151
   1D-myo-inositol 1,4,5,6-tetrakisphosphate + ATP + H+ => ADP + myo-inositol 1,3,4,5,6-pentakisphosphate  (nucleus)
   Genes: YALI0B11286g
   Evidence: PMID 11956213
   Note: Reaction included due to orthology with S. cerevisiae gene, added by getModelFromHomology

7. inositol-1,4,5-trisphosphate 3-kinase, nucleus, EC 2.7.1.151
   1D-myo-inositol 1,4,5-trisphosphate + ATP + H+ => 1D-myo-inositol 1,3,4,5-tetrakisphosphate + ADP  (nucleus)
   Genes: YALI0B11286g
   Evidence: PMID 11956213
   Note: Reaction included due to orthology with S. cerevisiae gene, added by getModelFromHomology

8. inositol-1,3,4,5-triphosphate 6-kinase, nucleus, EC 2.7.1.151
   1D-myo-inositol 1,3,4,5-tetrakisphosphate + ATP + H+ => ADP + myo-inositol 1,3,4,5,6-pentakisphosphate  (nucleus)
   Genes: YALI0B11286g
   Evidence: PMID 11956213
   Note: Reaction included due to orthology with S. cerevisiae gene, added by getModelFromHomology

9. serine palmitotransferase, EC 2.3.1.50
   L-serine + palmitoyl-CoA => 3-ketosphinganine + CO2 + CoA  (endoplasmic reticulum)
   Genes: YALI0F15345g and YALI0C03179g
   Evidence: PMID 10713067, 18296751, 2066332, 8058731
   Note: Reaction included due to orthology and bidirectional BLAST with S. cerevisiae gene, added by getModelFromHomology, manual curated grRules

10. L-aspartate transport
   H+ [vacuole] + L-asparagine [vacuole] => H+ [cytoplasm] + L-asparagine [cytoplasm]
   Genes: YALI0E10637g
   Evidence: PMID 11274162
   Note: Reaction included due to orthology and bidirectional BLAST with S. cerevisiae gene, added by getModelFromHomology

11. L-glutamine transport
   H+ [vacuole] + L-glutamine [vacuole] => H+ [cytoplasm] + L-glutamine [cytoplasm]
   Genes: YALI0E10637g
   Evidence: PMID 11274162
   Note: Reaction included due to orthology and bidirectional BLAST with S. cerevisiae gene, added by getModelFromHomology

12. L-isoleucine transport
   H+ [vacuole] + L-isoleucine [vacuole] => H+ [cytoplasm] + L-isoleucine [cytoplasm]
   Genes: YALI0E10637g
   Evidence: PMID 11274162
   Note: Reaction included due to orthology and bidirectional BLAST with S. cerevisiae gene, added by getModelFromHomology

13. L-leucine transport, vacuoluar
   H+ [vacuole] + L-leucine [vacuole] => H+ [cytoplasm] + L-leucine [cytoplasm]
   Genes: YALI0E10637g
   Evidence: PMID 11274162
   Note: Reaction included due to orthology and bidirectional BLAST with S. cerevisiae gene, added by getModelFromHomology

14. L-tyrosine transport
   H+ [vacuole] + L-tyrosine [vacuole] => H+ [cytoplasm] + L-tyrosine [cytoplasm]
   Genes: YALI0E10637g
   Evidence: PMID 11274162
   Note: Reaction included due to orthology and bidirectional BLAST with S. cerevisiae gene, added by getModelFromHomology

15. PI 3-P phosphatase, EC 3.1.3.-, 3.1.3.36, 3.1.3.64
   H2O + 1-phosphatidyl-1D-myo-inositol 3-phosphate => phosphate + 1-phosphatidyl-1D-myo-inositol  (cytoplasm)
   Genes: YALI0D06413g
   Evidence: PMID 22345606
   Note: Reaction included due to bidirectional BLAST with S. cerevisiae gene, collapsed lipid metabolism

Subsystem: Autophagy - yeast